The Consensus Genome-Scale Metabolic Model of Yeast (hongzhonglu/digital_cell_course): Vitamin b6 metabolism
Organism: Saccharomyces cerevisiae S288C
5 reactions and 1 gene.

- H2O + oxygen + pyridoxamine 5'-phosphate -> ammonium + hydrogen peroxide + pyridoxal 5'-phosphate in the cytoplasm. pyridoxamine 5'-phosphate oxidase (EC 1.4.3.5), encoded by PDX3.
- oxygen + pyridoxine 5'-phosphate -> hydrogen peroxide + pyridoxal 5'-phosphate in the cytoplasm. pyridoxine 5'-phosphate oxidase (EC 1.4.3.5), encoded by PDX3. rxnDirection curated (PR #227)
- oxygen + pyridoxine -> hydrogen peroxide + pyridoxal in the cytoplasm. pyridoxine oxidase (EC 1.4.3.5), encoded by PDX3.
- ammonium + 2 H2O + 0.5 oxygen + pyridoxal -> 2 hydrogen peroxide + pyridoxamine in the cytoplasm. pyridoxal oxidase (EC 1.4.3.5), encoded by PDX3.
- H2O + pyridoxamine 5'-phosphate -> phosphate + pyridoxamine in the cytoplasm. pyridoxamine phosphatase, no gene assigned.